One subsystem of Caulobacter crescentus CB15 SEED model (ModelSEED/ProjectNotebooks), a genome-scale metabolic model of Caulobacter vibrioides CB15: 4 reactions and 6 genes.

1. dTTP:alpha-D-glucose-1-phosphate thymidylyltransferase, EC 2.7.7.24
   Glucose-1-phosphate + TTP <-> PPi + dTDPglucose  (cytosol)
   Genes: peg.1137

2. dTDPglucose 4,6-hydro-lyase, EC 4.2.1.46
   dTDPglucose -> H2O + dTDP-4-oxo-6-deoxy-D-glucose  (cytosol)
   Genes: peg.1142 or peg.3603

3. dTDP-4-dehydro-6-deoxy-D-glucose 3,5-epimerase, EC 5.1.3.13
   dTDP-4-oxo-6-deoxy-D-glucose <-> dTDP-4-oxo-L-rhamnose  (cytosol)
   Genes: peg.3607

4. dTDP-6-deoxy-L-mannose:NADP+ 4-oxidoreductase, EC 1.1.1.133
   NADP + dTDP-rhamnose <-> NADPH + H+ + dTDP-4-oxo-L-rhamnose  (cytosol)
   Genes: peg.1136 or peg.3589

Subsystem: dTDP-rhamnose synthesis